One subsystem of th2_transposed_filled_constrained (YahyaFarooqi/AntiGEM), a genome-scale metabolic model of Bacillus subtilis subsp. subtilis str. 168: 11 reactions and 16 genes.
The model file names no subsystems; reactions are grouped by the subsystem or pathway that their identifiers have in BiGG, VMH, KEGG or MetaCyc, so a group may be only a fragment of its pathway.

1. Acetylglutamate kinase, EC 2.7.2.8
   N-Acetyl-L-glutamate + ATP => N-Acetyl-L-glutamyl 5-phosphate + ADP  (cytosol)
   Genes: argB

2. N-acetyl-g-glutamyl-phosphate reductase, EC 1.2.1.38
   N-Acetyl-L-glutamate 5-semialdehyde + Nicotinamide adenine dinucleotide phosphate + Phosphate <=> N-Acetyl-L-glutamyl 5-phosphate + H+ + Nicotinamide adenine dinucleotide phosphate - reduced  (cytosol)
   Genes: argC

3. Acetylornithine transaminase, EC 2.6.1.11
   N2-Acetyl-L-ornithine + 2-Oxoglutarate <=> N-Acetyl-L-glutamate 5-semialdehyde + L-Glutamate  (cytosol)
   Genes: argD

4. Glutamate 5-kinase, EC 2.7.2.11
   ATP + L-Glutamate => ADP + L-Glutamate 5-phosphate  (cytosol)
   Genes: proB or proJ

5. Glutamate-5-semialdehyde dehydrogenase, EC 1.2.1.41
   L-Glutamate 5-phosphate + H+ + Nicotinamide adenine dinucleotide phosphate - reduced => L-Glutamate 5-semialdehyde + Nicotinamide adenine dinucleotide phosphate + Phosphate  (cytosol)
   Genes: proA

6. L-glutamate 5-semialdehyde dehydratase (spontaneous)
   L-Glutamate 5-semialdehyde <=> 1-Pyrroline-5-carboxylate + H2O + H+  (cytosol)

7. Pyrroline-5-carboxylate reductase, EC 1.5.1.2
   1-Pyrroline-5-carboxylate + 2 H+ + Nicotinamide adenine dinucleotide phosphate - reduced => Nicotinamide adenine dinucleotide phosphate + L-Proline  (cytosol)
   Genes: proCC or proH or proI

8. Proline oxidase  L proline  NAD, EC 1.5.1.2, 1.5.99.8
   Nicotinamide adenine dinucleotide + L-Proline => 1-Pyrroline-5-carboxylate + 2 H+ + Nicotinamide adenine dinucleotide - reduced  (cytosol)
   Genes: putB

9. Argininosuccinate synthase, EC 6.3.4.5
   L-Aspartate + ATP + L-Citrulline <=> AMP + N(omega)-(L-Arginino)succinate + H+ + Diphosphate  (cytosol)
   Genes: argG

10. Argininosuccinate lyase, EC 4.3.2.1
   N(omega)-(L-Arginino)succinate <=> L-Arginine + Fumarate  (cytosol)
   Genes: argH

11. Carbamoyl-phosphate synthase (glutamine-hydrolysing), EC 6.3.5.5
   2 ATP + L-Glutamine + H2O + Bicarbonate => 2 ADP + Carbamoyl phosphate + L-Glutamate + 2 H+ + Phosphate  (cytosol)
   Genes: (carA and carB) or (pyrAA and pyrAB)

Genes: argB, argD, argH, argG, argC, carA, carB, pyrAA, pyrAB, proA, proB, proJ, putB, proCC, proH, proI

Subsystem: Arginine and proline metabolism